One subsystem of AGORA2 Escherichia coli MP021552 8, a genome-scale metabolic model of Escherichia coli MP021552 8, version 2.01: 22 reactions and 23 genes.

- Acetyl-CoA + Butanoyl-CoA <-> 3-Oxohexanoyl-CoA + CoA in the cytosol. acetyl-CoA C-acyltransferase (butanoyl-CoA) (r) (EC 2.3.1.16), encoded by (ECMP0215528_RS21610 or ECMP0215528_RS12745 or ECMP0215528_RS13585 or WP_000438729.1 or WP_000531917.1) or (WP_000656029.1 or ECMP0215528_RS21610 or WP_001679116.1 or ECMP0215528_RS12745 or ECMP0215528_RS13585 or ECMP0215528_RS16180).
- Acetyl-CoA + Hexanoyl-CoA (n-C6:0CoA) <-> 3-Oxooctanoyl-CoA + CoA in the cytosol. acetyl-CoA C-acyltransferase (hexanoyl-CoA) (r) (EC 2.3.1.16), encoded by WP_000531917.1 or WP_000438729.1 or ECMP0215528_RS13585 or ECMP0215528_RS21610 or ECMP0215528_RS12745.
- Acetyl-CoA + Octanoyl-CoA (n-C8:0CoA) <-> 3-Oxodecanoyl-CoA + CoA in the cytosol. acetyl-CoA C-acyltransferase (octanoyl-CoA) (r) (EC 2.3.1.16), encoded by WP_000438729.1 or WP_000531917.1 or ECMP0215528_RS13585 or ECMP0215528_RS12745 or ECMP0215528_RS21610.
- Acetyl-CoA + Decanoyl-CoA (n-C10:0CoA) <-> 3-Oxododecanoyl-CoA + CoA in the cytosol. acetyl-CoA C-acyltransferase (decanoyl-CoA) (r) (EC 2.3.1.16), encoded by ECMP0215528_RS21610 or ECMP0215528_RS12745 or ECMP0215528_RS13585 or WP_000531917.1 or WP_000438729.1.
- Acetyl-CoA + Dodecanoyl-CoA (n-C12:0CoA) <-> 3-Oxotetradecanoyl-CoA + CoA in the cytosol. acetyl-CoA C-acyltransferase (dodecanoyl-CoA) (r) (EC 2.3.1.16), encoded by ECMP0215528_RS13585 or ECMP0215528_RS21610 or ECMP0215528_RS12745 or WP_000531917.1 or WP_000438729.1.
- Acetyl-CoA + Tetradecanoyl-CoA (n-C14:0CoA) <-> 3-oxopalmitoyl-CoA(4-) + CoA in the cytosol. acetyl-CoA C-acyltransferase (tetradecanoyl-CoA) (r) (EC 2.3.1.16), encoded by ECMP0215528_RS13585 or ECMP0215528_RS21610 or ECMP0215528_RS12745 or WP_000438729.1 or WP_000531917.1.
- H2O + O-Acylcarnitine <-> R total + L-Carnitine + H+ in the cytosol. O-Acylcarnitine acylhydrolase, encoded by WP_000815449.1 or ECMP0215528_RS04225.
- L-Carnitine + crotonobetainyl-CoA <-> L-Carnitinyl-CoA + crotonobetaine in the cytosol. crotonobetainyl-CoA: carnitine CoA transferase (EC 2.8.3.21), encoded by ECMP0215528_RS00435.
- gamma-butyrobetainyl-CoA + NAD+ <-> crotonobetainyl-CoA + H+ + NADH in the cytosol. Butyrobetainyl-CoA conversion to crotonobetainyl-CoA, no gene assigned.
- cis,cis-11,14-eicosadienoyl-CoA + H2O -> CoA + Cis,Cis-11,14-Eicosadienoic Acid + H+ in the cytosol. Acylcoa Hydrolase, Cis, Cis-11, 14-Eicosadienoyl Coenzyme A, encoded by WP_000425460.1 or ECMP0215528_RS12380 or ECMP0215528_RS02025.
- (13Z,16Z)-Docosadi-13,16-enoyl-CoA + H2O <-> CoA + 13,16-Docosadienoic acid + 2 H+ in the cytosol. (13Z,16Z)-Docosadi-13,16-enoyl-CoA hydrolase, encoded by ECMP0215528_RS02025 or ECMP0215528_RS12380 or WP_000425460.1.
- H2O + Octanoyl-ACP (n-C8:0ACP) -> acyl carrier protein + H+ + octanoate (n-C8:0) in the cytosol. fatty-acyl-ACP hydrolase (EC 3.1.2.21), encoded by ECMP0215528_RS02025 or WP_000425460.1 or ECMP0215528_RS12380.
- acyl carrier protein + Acetyl-CoA <-> Acetyl-ACP + CoA in the cytosol. Acetyl Coenzyme A Acp Transacylase (EC 2.3.1.38), encoded by ECMP0215528_RS06235 and ECMP0215528_RS06255.
- Decanoyl-ACP (n-C10:0ACP) + H2O <-> acyl carrier protein + caprate + H+ in the cytosol. fatty-acyl-ACP hydrolase, encoded by ECMP0215528_RS02025 or WP_000425460.1 or ECMP0215528_RS12380.
- acyl carrier protein + Malonyl-CoA <-> CoA + Malonyl-[acyl-carrier protein] in the cytosol. Malonyl Coenzyme A-Acp Transacylase (EC 2.3.1.85), encoded by ECMP0215528_RS06240.
- (S)-3-Hydroxyacyl-CoA + NAD+ <-> 3-Oxoacyl-CoA + H+ + NADH in the cytosol. (3S)-3-Hydroxyacyl-CoA:NAD+ oxidoreductase, encoded by ECMP0215528_RS13580 or ECMP0215528_RS21615.
- (S)-3-Hydroxybutanoate + 2-Oxoglutarate <-> Acetoacetate + (R)-2-Hydroxyglutarate in the cytosol. (S)-3-Hydroxybutanoate:2-oxoglutarate oxidoreductase, encoded by WP_001377386.1.
- clupanodonyl CoA + H2O -> clupanodonic acid + CoA + H+ in the cytosol. Palmitoyl Coenzyme A Hydrolase (EC 3.1.2.2), encoded by ECMP0215528_RS02025 or WP_000425460.1 or ECMP0215528_RS12380.
- 11Z,14Z,17Z-Eicosatrienoyl Coenzyme A + H2O -> 11,14,17-Eicosatrienoic acid + CoA + H+ in the cytosol. Palmitoyl Coenzyme A Hydrolase (EC 3.1.2.2), encoded by ECMP0215528_RS02025 or ECMP0215528_RS12380 or WP_000425460.1.
- adrenyl coenzyme A + H2O -> adrenic acid + CoA + H+ in the cytosol. Palmitoyl Coenzyme A Hydrolase (EC 3.1.2.2), encoded by WP_000425460.1 or ECMP0215528_RS12380 or ECMP0215528_RS02025.
- O2 + Palmitoyl-CoA (n-C16:0CoA) + All-trans-Retinol -> Retinyl Palmitate + CoA + H2O in the cytosol. Palmitoyl-CoA:retinol O-acyltransferase, encoded by WP_000086722.1 or ECMP0215528_RS13120.
- H2O + leukotriene C4(2-) <-> L-glutamate + Leukotriene D4 in the cytosol. (5-Glutamyl)-Peptide:Amino-Acid 5-Glutamyltransferase Arachidonic Acid Metabolism (EC 3.4.19.14), encoded by WP_000513775.1.

Subsystem: Fatty acid oxidation